1319.3 (emmamglass/PATHGENN): Pyruvate metabolism
Organism: Streptococcus sp. 'group B'
9 reactions and 17 genes.
The model file names no subsystems; reactions are grouped by the subsystem or pathway that their identifiers have in BiGG, VMH, KEGG or MetaCyc, so a group may be only a fragment of its pathway.
Gene identifiers with a prefix, such as sag:SAG0522, appear to be sequence matches in KEGG and can belong to other species.

- (R)-S-Lactoylglutathione + H2O ⇌ GSH + H+ + D-Lactate in the cytosol. Glyoxalase Ii (EC 3.1.2.6), encoded by sag:SAG0522 or ccb:Clocel_2069 or phx:KGNDJEFE_00345 or vpn:A21D_03240 or erm:EYR00_07515.
- (R)-S-Lactoylglutathione ⇌ 2-Oxopropanal + GSH in the cytosol. (R)-S-Lactoylglutathione methylglyoxal-lyase (isomerizing) (EC 4.4.1.5), encoded by sagt:GBSCOH1_1340 or sagt:GBSCOH1_1397 or aua:M673_00865 or sag:SAG1541.
- D-Lactate + NAD ⇌ NADH + Pyruvate + H+ in the cytosol. D-Lactate Dehydrogenase (EC 1.1.1.28), encoded by sag:SAG0695.
- CoA + Pyruvate ⇌ Acetyl-CoA + Formate in the cytosol. Pyruvate Formate Lyase (EC 2.3.1.54), encoded by sagt:GBSCOH1_0312 or sag:SAG1727.
- L-Malate + NAD ⇌ NADH + CO2 + Pyruvate in the cytosol. 'malic' enzyme (EC 1.1.1.38, 1.1.1.39), encoded by sak:SAK_1878.
- ATP + Phosphate + Pyruvate → PPi + AMP + Phosphoenolpyruvate + 2 H+ in the cytosol. Ppdk (EC 2.7.9.1), encoded by sagt:GBSCOH1_1521.
- H2O + CO2 + Phosphoenolpyruvate ⇌ Phosphate + Oxaloacetate + H+ in the cytosol. Phosphoenolpyruvate Carboxylase (EC 4.1.1.31), encoded by sagt:GBSCOH1_0686.
- NTP + Pyruvate ⇌ NDP + Phosphoenolpyruvate + H+ in the cytosol. NTP:pyruvate O2-phosphotransferase (EC 2.7.1.40), encoded by sagi:MSA_10650.
- H2O + Acetylphosphate → Phosphate + Acetate + H+ in the cytosol. Acylphosphatase (EC 3.6.1.7), encoded by sag:SAG1607.

Genes: sag:SAG0695, sag:SAG0522, ccb:Clocel_2069, phx:KGNDJEFE_00345, vpn:A21D_03240, erm:EYR00_07515, sagt:GBSCOH1_0312, sag:SAG1727, sagt:GBSCOH1_1340, sagt:GBSCOH1_1397, aua:M673_00865, sag:SAG1541, sak:SAK_1878, sag:SAG1607, sagt:GBSCOH1_0686, sagt:GBSCOH1_1521, sagi:MSA_10650